Genome-scale model of Yarrowia lipolytica W29 (yhong075-sketch/iyali26_gem): Starch and sucrose metabolism
Organism: Yarrowia lipolytica
15 reactions and 25 genes.

1. 1,3-beta-glucan synthase (R4), EC 2.4.1.34
   UDP-D-glucose [cytoplasm] + 47 H2O [cytoplasm] → (1-3)-beta-D-glucan [endosome] + 92 H+_p+1 [cytoplasm] + UDP [cytoplasm]
   Genes: YALI1_C01944g [YALI1C01944g] or YALI1_E25018g [YALI1E25018g]

2. trehalose-phosphatase (R767), EC 3.1.3.12
   H2O + alpha,alpha-trehalose 6-phosphate + 2 H+_p+1 → phosphate + trehalose  (cytoplasm)
   Genes: YALI1_D17620g [YALI1D17620g]

3. alpha,alpha-trehalase (R142), EC 3.2.1.28
   H2O + trehalose → 2 D-glucose  (cytoplasm)
   Genes: YALI1_D19108g [YALI1D19108g]

4. glucose 1-dehydrogenase (R2059), EC 1.1.1.47
   D-glucose ⇌ D-Glucono-1,5-lactone  (cytoplasm)
   Genes: COBRAProtein997 [YALI1D16144g]

5. (1-6)-beta-glucan synthase (R5)
   UDP-D-glucose [cytoplasm] → H+_p+1 [cytoplasm] + UDP [cytoplasm] + (1-6)-beta-D-glucan [endosome]
   Genes: YALI1_C19943g [YALI1C19943g]

6. alpha,alpha-trehalose-phosphate synthase (UDP-forming) (R143), EC 2.4.1.15
   UDP-D-glucose + D-glucose 6-phosphate → UDP + alpha,alpha-trehalose 6-phosphate  (cytoplasm)
   Genes: YALI1_D17620g [YALI1D17620g] and COBRAProtein163 [YALI1E17616g] and YALI1_E36568g [YALI1E36568g]

7. exo-1,3-beta-glucan glucohydrase (R294), EC 3.2.1.58, 3.2.1.39
   (1-3)-beta-D-glucan + 94 H+_p+1 → 46 H2O + D-glucose  (extracellular)
   Genes: COBRAProtein302 [YALI1F08075g] or YALI1_B05024g [YALI1B05024g] or COBRAProtein297 [YALI1A06873g] or YALI1_C16932g [YALI1C16932g] or YALI1_B23300g [YALI1B23300g] or YALI1_E40502g [YALI1E40502g]

8. glycogen (starch) synthase (R366), EC 2.4.1.11
   UDP-D-glucose + H2O → H+_p+1 + UDP + glycogen  (cytoplasm)
   Genes: (YALI1_C29104g [YALI1C29104g] and YALI1_F24667g [YALI1F24667g]) or (YALI1_F12176g [YALI1F12176g] and YALI1_F24667g [YALI1F24667g])

9. glucan 1,4-alpha-glucosidase (R323), EC 3.2.1.3
   H2O + glycogen → D-glucose  (cytoplasm)
   Genes: YALI1_A20063g [YALI1A20063g]

10. glycogen phosphorylase (R367), EC 2.4.1.1
   phosphate + glycogen → D-glucose 1-phosphate  (cytoplasm)
   Genes: YALI1_F06351g [YALI1F06351g]

11. cellobiose glucohydrolase (R1930), EC 3.2.1.21
   H2O + cellobiose → 2 D-glucose  (cytoplasm)
   Genes: YALI1_F02592g [YALI1F02592g] or YALI1_D22997g [YALI1D22997g] or YALI1_B18845g [YALI1B18845g]

12. UDP-D-glucuronate carboxy-lyase (R2137), EC 4.1.1.35
   UDP-D-glucuronate → carbon dioxide + UDP-D-xylose  (cytoplasm)
   Genes: YALI1_D06883g [YALI1D06883g]

13. UDP-glucose:glycogen 4-alpha-D-glucosyltransferase (R2186), EC 2.4.1.11
   UDP-D-glucose + H2O → H+_p+1 + UDP + Amylose  (cytoplasm)
   Genes: YALI1_F24667g [YALI1F24667g]

14. 1,4-alpha-D-Glucan:1,4-alpha-D-glucan 6-alpha-D-(1,4-alpha-D-glucano)-transferase (R2185), EC 2.4.1.18
   Amylose → H2O + Starch  (cytoplasm)
   Genes: COBRAProtein1033 [YALI1C09072g]

15. 1,4-alpha-D-Glucan glucohydrolase (R2184), EC 3.2.1.3
   H2O + Starch → D-glucose  (cytoplasm)
   Genes: YALI1_E06056g [YALI1E06056g]